Pathway: Penicillin and cephalosporin biosynthesis - Rhodococcus sp. W8901
KEGG pathway rhwq00311
Organism: Rhodococcus sp. W8901 (Prokaryotes > Bacteria > Actinomycetota > Rhodococcus)
Projected from a reference pathway through KEGG orthologs, so not all of it need apply to this organism.
Only part of this genome's gene assignments is listed here.
Class: Metabolism > Biosynthesis of other secondary metabolites

Penicillins (Penams) and cephalosporins (cephems) are beta-lactam antibiotics containing 6-aminopenicillanate (6-APA) and 7-aminocephalosporanate (7-ACA) nuclei, respectively. 6-APA and 7-ACA are key intermediates for a variety of semisynthetic penicillin and cephalosporin derivatives. Penicillins are produced only by fungi, while cephalosporins (including cephamycins) are produced by fungi and bacteria. Both antibiotics are synthesized from L-2-aminoadipate, L-cysteine and L-valine through a common pathway. It starts with the condensation of these three amino acids by the non-ribosomal peptide synthetase to form the tripeptide delta-(L-2-aminoadipyl)-L-cysteinyl-D-valine (ACV). The linear ACV tripeptide is then converted to bicyclic isopenicillin N by isopenicillin N synthase, in which the beta-lactam ring is formed. Isopenicillin N is the branch point of penicillin and cephalosporin pathways.

## Reactions
- Penicillin => Penicilloic acid. Penicillin + H2O <=> Penicilloic acid (R06363, EC 3.5.2.6). Catalysed by beta-lactamase class A: HUN07_22910.
